One subsystem of AGORA2 Staphylococcus epidermidis ATCC 12228, a genome-scale metabolic model of Staphylococcus epidermidis ATCC 12228, version 2.01: 6 reactions and 8 genes.

1. Hydroxymethylglutaryl CoA reductase (ir), EC 1.1.1.88
   2 proton + Hydroxymethylglutaryl-CoA + 2 Nicotinamide adenine dinucleotide - reduced -> Coenzyme A + (R)-mevalonate + 2 Nicotinamide adenine dinucleotide  (cytosol)
   Genes: g.165.peg.1550

2. Mevalonate Kinase (ATP) Cytosol
   ATP + (R)-mevalonate -> (R)-5-phosphonatomevalonate(3-) + ADP + proton  (cytosol)
   Genes: g.165.peg.1844 or g.165.peg.697

3. Phosphomevalonate Kinase, Cytosol
   (R)-5-phosphonatomevalonate(3-) + ATP -> (R)-5-Diphosphomevalonate + ADP  (cytosol)
   Genes: g.165.peg.1701

4. Diphosphomevalonate Decarboxylase, Cytosol
   (R)-5-Diphosphomevalonate + ATP -> ADP + Carbon dioxide + Isopentenyl diphosphate + hydrogenphosphate  (cytosol)
   Genes: g.165.peg.1963

5. Isopentenyl-Diphosphate D-Isomerase, EC 5.3.3.2
   Isopentenyl diphosphate <-> Dimethylallyl diphosphate  (cytosol)
   Genes: g.165.peg.1491 or g.165.peg.617

6. Hydroxymethylglutaryl CoA synthase, EC 2.3.3.10
   Coenzyme A + proton + Hydroxymethylglutaryl-CoA <-> Acetoacetyl-CoA + Acetyl-CoA + Water  (cytosol)
   Genes: g.165.peg.1423

Subsystem: Squalene and cholesterol synthesis